AGORA2 Streptococcus pneumoniae SPAR95: Peptide metabolism
Organism: Streptococcus pneumoniae SPAR95
18 reactions and 2 genes.

1. Hydrolysis of L-alanyl-L-aspartate (ALAASP1c), EC 3.4.11.23
   L-alanyl-L-aspartate + H2O <-> L-alanine + L-aspartate  (cytosol)
   Genes: SPAR95_RS08780 or SPAR95_RS04190

2. Hydrolysis of L-alanyl-L-glutamine (ALAGLN1c), EC 3.4.11.23
   L-alanyl-L-glutamine + H2O <-> L-alanine + L-glutamine  (cytosol)
   Genes: SPAR95_RS08780 or SPAR95_RS04190

3. Hydrolysis of L-alanyl-L-glutamate (ALAGLU1c), EC 3.4.11.23
   L-alanyl-L-glutamate + H2O <-> L-alanine + L-glutamate  (cytosol)
   Genes: SPAR95_RS08780 or SPAR95_RS04190

4. Hydrolysis of L-alanylglycine (ALAGLY1c), EC 3.4.11.23
   L-alanylglycine + H2O <-> L-alanine + Glycine  (cytosol)
   Genes: SPAR95_RS08780 or SPAR95_RS04190

5. Hydrolysis of L-alanyl-L-histidine (ALAHIS1c), EC 3.4.11.23
   L-alanyl-L-histidine + H2O <-> L-alanine + L-histidine  (cytosol)
   Genes: SPAR95_RS08780 or SPAR95_RS04190

6. Hydrolysis of L-alanyl-L-leucine (ALALEU1c), EC 3.4.11.23
   L-alanyl-L-leucine + H2O <-> L-alanine + L-leucine  (cytosol)
   Genes: SPAR95_RS08780 or SPAR95_RS04190

7. Hydrolysis of L-alanyl-L-threonine (ALATHR1c), EC 3.4.11.23
   L-alanyl-L-threonine + H2O <-> L-alanine + L-threonine  (cytosol)
   Genes: SPAR95_RS08780 or SPAR95_RS04190

8. Hydrolysis of L-methionyl-L-alanine (METALA1c), EC 3.4.11.23
   H2O + L-methionyl-L-alanine <-> L-alanine + L-methionine  (cytosol)
   Genes: SPAR95_RS08780 or SPAR95_RS04190

9. Hydrolysis of Glycyl-L-methionine (GLYMET1c), EC 3.4.11.23
   Glycyl-L-methionine + H2O <-> Glycine + L-methionine  (cytosol)
   Genes: SPAR95_RS08780 or SPAR95_RS04190

10. Hydrolysis of Glycyl-L-asparagine (GLYASN1c), EC 3.4.11.23
   Glycyl-L-asparagine + H2O <-> L-asparagine + Glycine  (cytosol)
   Genes: SPAR95_RS08780 or SPAR95_RS04190

11. Hydrolysis of Glycyl-L-aspartate (GLYASP1c), EC 3.4.11.23
   Glycyl-L-aspartate + H2O <-> L-aspartate + Glycine  (cytosol)
   Genes: SPAR95_RS08780 or SPAR95_RS04190

12. Hydrolysis of Glycyl-L-glutamine (GLYGLN1c), EC 3.4.11.23
   Glycyl-L-glutamine + H2O <-> L-glutamine + Glycine  (cytosol)
   Genes: SPAR95_RS08780 or SPAR95_RS04190

13. Hydrolysis of Glycyl-L-glutamate (GLYGLU1c), EC 3.4.11.23
   Glycyl-L-glutamate + H2O <-> L-glutamate + Glycine  (cytosol)
   Genes: SPAR95_RS08780 or SPAR95_RS04190

14. Hydrolysis of Glycylleucine (GLYLEUHYDROc), EC 3.4.11.2
   Glycylleucine + H2O <-> Glycine + L-leucine  (cytosol)
   Genes: SPAR95_RS08780 or SPAR95_RS04190

15. Hydrolysis of Glycylphenylalanine (GLYPHEHYc), EC 3.4.11.2
   Glycylphenylalanine + H2O <-> Glycine + L-phenylalanine  (cytosol)
   Genes: SPAR95_RS08780 or SPAR95_RS04190

16. Hydrolysis of Prolylglycine (GLYPROPRO1c), EC 3.4.13.18
   Glycylproline + H2O <-> Glycine + L-proline  (cytosol)
   Genes: SPAR95_RS08780 or SPAR95_RS04190

17. Hydrolysis of Glycyl-L-tyrosine (GLYTYR1c), EC 3.4.11.23
   Glycyl-L-tyrosine + H2O <-> Glycine + L-tyrosine  (cytosol)
   Genes: SPAR95_RS08780 or SPAR95_RS04190

18. Gly-Cys aminopeptidase (AMPTASEGC)
   Gly-Cys + H2O -> L-cysteine + Glycine  (cytosol)
   Genes: SPAR95_RS08780 or SPAR95_RS04190

Genes: SPAR95_RS08780, SPAR95_RS04190